One subsystem of Burkholderia.gladioli_12_model (LanCong07/maize), a genome-scale metabolic model of Burkholderia gladioli: 3 reactions and 1 gene.
The model file names no subsystems; reactions are grouped by the subsystem or pathway that their identifiers have in BiGG, VMH, KEGG or MetaCyc, so a group may be only a fragment of its pathway.

1. Acetolactate synthase, EC 2.2.1.6
   (S)-2-Acetolactate + Thiamine diphosphate <=> Hydroxy ethyl Thiamin diphosphate + Pyruvate  (cytosol)

2. 5-methyltetrahydropteroyltriglutamate methyltransferase
   S-Adenosyl-L-homocysteine + H+ + 5 Methyltetrahydropteroyltri L glutamate C25H36N8O12 <=> S-Adenosyl-L-methionine + Tetrahydropteroyltri L glutamate C24H34N8O12  (cytosol)

3. PUTA3, EC 1.2.1.88, 1.5.1.12
   L-Glutamate 5-semialdehyde + H2O + NAD+ => L-Glutamate + 2 H+ + NADH  (cytosol)
   Genes: bin2_SPAdes_re_assembly_contigs_fa_1

Subsystem: Amino Acid Metabolism